phaeogem Phytophthora infestans: Reactions with no subsystem (part 8 of 8)
Organism: Phytophthora infestans
1019 reactions and 3330 genes.

reaction | equation | compartment | EC | gene rule | PMID
(1->4)-6-O-methyl-alpha-D-galacturonan lyase | a methyl-esterified homogalacturonan => a methyl-esterified homogalacturonan + an oligosaccharide with 4-deoxy-6-O-methyl-α-D-galact-4-enuronate end | cytosol | - | (PITG_09466T0) or (PITG_08558T0) or (PITG_22888T0) or (PITG_09467T0) or (PITG_08561T0) or (PITG_00872T0) or (PITG_21499T0) or (PITG_08564T0) or (PITG_09457T0) or (PITG_09465T0) or (PITG_21462T0) or (PITG_21498T0) or (PITG_08555T0) or (PITG_08563T0) | -